Dioxin degradation in Clostridium thermocellum (strain ATCC 27405 / DSM 1237)
Subsystem of Path2Models BMID000000141509, a genome-scale metabolic model of Clostridium thermocellum (strain ATCC 27405 / DSM 1237). It holds 2 reactions and 3 genes.
The model assigns no subsystems; reactions are grouped by the KEGG pathway of their KEGG reaction, so a group may be only a fragment of its pathway. Arrows are two-way because the pipeline did not curate directions.

1. acetaldehyde:NAD+ oxidoreductase (CoA-acetylating) (MNXR353_i), EC 1.2.1.10
   H(+) + NADH(2-) + acetyl-CoA(4-) <=> CoA + acetaldehyde + NAD(+)  (intracellular)
   Genes: adhE or MetaCyc_GIW8_2305_MONOMER

2. R03966 (MNXR59574_i), EC 5.3.2.-, 5.3.2.6
   (3E)-2-oxohex-3-enedioate <=> (3E)-2-oxohex-3-enedioate  (intracellular)
   Genes: CTHE_RS03395

Genes: CTHE_RS03395, adhE, MetaCyc_GIW8_2305_MONOMER